One subsystem of blankName (saracardoso/Metabolic_Models), a genome-scale metabolic model of Homo sapiens: 17 reactions and 14 genes.

- (13Z)-eicosenoyl-CoA + FAD -> FADH2 + trans,cis-2,13-eicosadienoyl-CoA in the mitochondria. MAR03240 (EC 1.3.8.7, 1.3.8.8, 1.3.8.9, 1.3.99.-), encoded by ACADVL or ACADL or ACADM or ACAD9.
- H2O + trans,cis-2,13-eicosadienoyl-CoA -> 3(S)-hydroxy-13-cis-eicosenoyl-CoA in the mitochondria. MAR03241 (EC 4.2.1.17), encoded by HADHA and EHHADH and ECHS1.
- 3(S)-hydroxy-13-cis-eicosenoyl-CoA + NAD+ -> 3-oxo-13-cis-eicosenoyl-CoA + H+ + NADH in the mitochondria. MAR03242 (EC 1.1.1.35, 1.1.1.211), encoded by HSD17B10 and HADHA and HADH.
- 3-oxo-13-cis-eicosenoyl-CoA + CoA -> acetyl-CoA + cis-vaccenoyl-CoA in the mitochondria. MAR03243 (EC 2.3.1.16, 1.1.1.211), encoded by HADHA and HADHB and ACAA2.
- cis-vaccenoyl-CoA + FAD -> FADH2 + trans,cis-octadeca-2,11-dienoyl-CoA in the mitochondria. MAR03244 (EC 1.3.8.7, 1.3.8.8, 1.3.8.9, 1.3.99.-), encoded by ACADVL or ACADL or ACADM or ACAD9.
- H2O + trans,cis-octadeca-2,11-dienoyl-CoA -> (S)-3-hydroxy-11-cis-octadecenoyl-CoA in the mitochondria. MAR03245 (EC 4.2.1.17), encoded by HADHA and EHHADH and ECHS1.
- (S)-3-hydroxy-11-cis-octadecenoyl-CoA + NAD+ -> 3-oxo-11-cis-octadecenoyl-CoA + H+ + NADH in the mitochondria. MAR03246 (EC 1.1.1.35, 1.1.1.211), encoded by HSD17B10 and HADHA and HADH.
- 3-oxo-11-cis-octadecenoyl-CoA + CoA -> acetyl-CoA + palmitoleoyl-CoA in the mitochondria. MAR03247 (EC 2.3.1.16, 1.1.1.211), encoded by HADHA and HADHB and ACAA2.
- FAD + palmitoleoyl-CoA -> FADH2 + trans,cis-hexadeca-2,9-dienoyl-CoA in the mitochondria. MAR03250 (EC 1.3.8.7, 1.3.8.8, 1.3.8.9, 1.3.99.-), encoded by ACADVL or ACADL or ACADM or ACAD9. PMID 1047780, 8973539, 11135616.
- H2O + trans,cis-hexadeca-2,9-dienoyl-CoA -> (S)-3-hydroxypalmitoleoyl-CoA in the mitochondria. MAR03252 (EC 4.2.1.17), encoded by HADHA and EHHADH and ECHS1. PMID 9920399, 10407780, 9568246, 7923814.
- (S)-3-hydroxypalmitoleoyl-CoA + NAD+ -> 3-oxopalmitoleoyl-CoA + H+ + NADH in the mitochondria. MAR03254 (EC 1.1.1.35, 1.1.1.211), encoded by HSD17B10 and HADHA and HADH. PMID 7923814, 8319713, 11427448, 9920399.
- 3-oxopalmitoleoyl-CoA + CoA -> (7Z)-tetradecenoyl-CoA + acetyl-CoA in the mitochondria. MAR03256 (EC 2.3.1.16, 1.1.1.211), encoded by HADHA and HADHB and ACAA2. PMID 7923814, 9920399, 9568246.
- (7Z)-tetradecenoyl-CoA + FAD -> FADH2 + trans,cis-myristo-2,7-dienoyl-CoA in the mitochondria. MAR03258 (EC 1.3.8.7, 1.3.8.8, 1.3.8.9, 1.3.99.-), encoded by ACADVL or ACADL or ACADM or ACAD9. PMID 1047780, 8973539, 11135616.
- H2O + trans,cis-myristo-2,7-dienoyl-CoA -> cis-(3S)-hydroxytetradec-7-enoyl-CoA in the mitochondria. MAR03260 (EC 4.2.1.17), encoded by HADHA and EHHADH and ECHS1. PMID 9568246, 7923814, 9920399, 10407780.
- cis-(3S)-hydroxytetradec-7-enoyl-CoA + NAD+ -> 3-oxomyrist-7-enoyl-CoA + H+ + NADH in the mitochondria. MAR03262 (EC 1.1.1.35, 1.1.1.211), encoded by HSD17B10 and HADHA and HADH. PMID 8319713, 11427448, 9920399, 7923814.
- 3-oxomyrist-7-enoyl-CoA + CoA -> (5Z)-dodecenoyl-CoA + acetyl-CoA in the mitochondria. MAR03264 (EC 2.3.1.16, 1.1.1.211), encoded by HADHA and HADHB and ACAA2. PMID 9920399, 9568246, 7923814.
- (2E)-dodecenoyl-CoA <-> (5Z)-dodecenoyl-CoA in the mitochondria. MAR03272 (EC 5.3.3.8, 5.3.3.-), encoded by ECH1 or ECI1 or ECI2. PMID 8486162. KEGG R04100; MetaNetX MNXR108657, MNXR97183.

Subsystem: Beta oxidation of unsaturated fatty acids (n-7) (mitochondrial)